Pantothenate and CoA biosynthesis in Levilactobacillus brevis
Subsystem of Lactobacillus brevis strain 100D8 (Tjmoutinho/Lactobacillus), a genome-scale metabolic model of Levilactobacillus brevis. It holds 10 reactions and 5 genes.
The model file names no subsystems; reactions are grouped by the subsystem or pathway that their identifiers have in BiGG, VMH, KEGG or MetaCyc, so a group may be only a fragment of its pathway.

1. ATP:pantothenate 4'-phosphotransferase, EC 2.7.1.33
   ATP + PAN ⇌ ADP + H+ + 4-phosphopantothenate  (cytosol)
   Genes: 1580__SBML_DOTySBML_DOT__peg_._260 or 1580__SBML_DOTySBML_DOT__peg_._260

2. (R)-4'-Phosphopantothenate:L-cysteine ligase, EC 6.3.2.5
   CTP + L-Cysteine + 4-phosphopantothenate → PPi + CMP + 2 H+ + (R)-4'-Phosphopantothenoyl-L-cysteine  (cytosol)
   Genes: 1580__SBML_DOTySBML_DOT__peg_._1841

3. ATP:pantothenate 4'-phosphotransferase, EC 2.7.1.33
   ATP + N-Pantothenoylcysteine ⇌ ADP + H+ + (R)-4'-Phosphopantothenoyl-L-cysteine  (cytosol)
   Genes: 1580__SBML_DOTySBML_DOT__peg_._260

4. N-[(R)-4'-Phosphopantothenoyl]-L-cysteine carboxy-lyase, EC 4.1.1.36
   H+ + (R)-4'-Phosphopantothenoyl-L-cysteine → CO2 + Phosphopantetheine  (cytosol)
   Genes: 1580__SBML_DOTySBML_DOT__peg_._1841 and 1580__SBML_DOTySBML_DOT__peg_._1841

5. ATP:pantetheine-4'-phosphate adenylyltransferase, EC 2.7.7.3
   ATP + Phosphopantetheine ⇌ PPi + Dephospho-CoA  (cytosol)
   Genes: 1580__SBML_DOTySBML_DOT__peg_._2175

6. ATP:dephospho-CoA 3'-phosphotransferase, EC 2.7.1.24
   ATP + Dephospho-CoA → ADP + CoA + H+  (cytosol)
   Genes: 1580__SBML_DOTySBML_DOT__peg_._1769

7. ATP:pantothenate 4'-phosphotransferase, EC 2.7.1.33, 2.7.1.34
   ATP + Pantetheine ⇌ ADP + H+ + Phosphopantetheine  (cytosol)
   Genes: 1580__SBML_DOTySBML_DOT__peg_._260

8. (R)-4'-Phosphopantothenate:L-cysteine ligase, EC 6.3.2.5, 6.3.2.51
   ATP + L-Cysteine + 4-phosphopantothenate → PPi + AMP + 2 H+ + (R)-4'-Phosphopantothenoyl-L-cysteine  (cytosol)
   Genes: 1580__SBML_DOTySBML_DOT__peg_._1841

9. (R)-Pantoate:NADP+ 2-oxidoreductase, EC 1.1.1.169
   NADP + Pantoate ⇌ NADPH + H+ + 2-Dehydropantoate  (cytosol)
   Genes: 1580__SBML_DOTySBML_DOT__peg_._649 or 1580__SBML_DOTySBML_DOT__peg_._649

10. CoA:apo-[acyl-carrier-protein] pantetheinephosphotransferase, EC 2.7.8.-, 2.7.8.7
   CoA + apo-ACP → Adenosine 3-5-bisphosphate + ACP  (cytosol)